One subsystem of Lactobacillus plantarum strain Lp813 (Tjmoutinho/Lactobacillus), a genome-scale metabolic model of Lactiplantibacillus plantarum: 6 reactions and 1 gene.
The model file names no subsystems; reactions are grouped by the subsystem or pathway that their identifiers have in BiGG, VMH, KEGG or MetaCyc, so a group may be only a fragment of its pathway.

reaction | equation | compartment | EC | gene rule | PMID
hydroxycinnamoyl-CoA:anthocyanidin 3,5-diglucoside 5-O-glucoside-6'''-O-hydroxycinnamoyltransferase | 4-Coumaroyl-CoA + Pelargonin <=> CoA + Pelargonidin 3-O-beta-D-glucoside 5-O-(6-coumaroyl-beta-D-glucoside) | cytosol | 2.3.1.153 | 1590_._485_._peg_._1660 | -
hydroxycinnamoyl-CoA:anthocyanidin 3,5-diglucoside 5-O-glucoside-6'''-O-hydroxycinnamoyltransferase | Caffeoyl-CoA + Cyanin <=> CoA + Cyanidin 3-glucoside 5-caffeoylglucoside | cytosol | 2.3.1.153 | 1590_._485_._peg_._1660 | -
hydroxycinnamoyl-CoA:anthocyanidin 3,5-diglucoside 5-O-glucoside-6'''-O-hydroxycinnamoyltransferase | Caffeoyl-CoA + Delphin <=> CoA + Delphinidin 3-glucoside 5-caffoyl-glucoside | cytosol | 2.3.1.153 | 1590_._485_._peg_._1660 | -
hydroxycinnamoyl-CoA:anthocyanidin 3,5-diglucoside 5-O-glucoside-6'''-O-hydroxycinnamoyltransferase | 4-Coumaroyl-CoA + Delphin <=> CoA + Delphinidin 3-O-beta-D-glucoside 5-O-(6-coumaroyl-beta-D-glucoside) | cytosol | 2.3.1.153 | 1590_._485_._peg_._1660 | -
hydroxycinnamoyl-CoA:anthocyanidin 3,5-diglucoside 5-O-glucoside-6'''-O-hydroxycinnamoyltransferase | Caffeoyl-CoA + Pelargonin <=> CoA + Pelargonidin 3-glucoside 5-caffeoylglucoside | cytosol | 2.3.1.153 | 1590_._485_._peg_._1660 | -
hydroxycinnamoyl-CoA:anthocyanidin 3,5-diglucoside 5-O-glucoside-6'''-O-hydroxycinnamoyltransferase | 4-Coumaroyl-CoA + Cyanin <=> CoA + Cyanidin 3-O-beta-D-glucoside 5-O-(6-coumaroyl-beta-D-glucoside) | cytosol | 2.3.1.153 | 1590_._485_._peg_._1660 | -

Subsystem: Anthocyanin biosynthesis